One subsystem of KBase model GCF_000019285.1, a genome-scale metabolic model of Francisella philomiragia subsp. philomiragia ATCC 25017: 5 reactions and 3 genes.
The model file names no subsystems; reactions are grouped by the subsystem or pathway that their identifiers have in BiGG, VMH, KEGG or MetaCyc, so a group may be only a fragment of its pathway.

- L-Proline [extracellular space] + Na+ [extracellular space] ⇌ L-Proline [cytosol] + Na+ [cytosol]. Na+/Proline-L symporter, encoded by FPHI_RS02685.
- Phosphate [extracellular space] + 3 Na+ [extracellular space] ⇌ Phosphate [cytosol] + 3 Na+ [cytosol]. phosphate transport in/out via three Na+ symporter (EC 2.A.58.-.-), encoded by FPHI_RS07420.
- 2 Phosphate [cytosol] + L-Fucose 1-phosphate [extracellular space] ⇌ 2 Phosphate [extracellular space] + L-Fucose 1-phosphate [cytosol]. Fucose 1-phosphate transport via phosphate antiport, encoded by FPHI_RS04565.
- 2 Phosphate [cytosol] + D-mannose-6-phosphate [extracellular space] ⇌ 2 Phosphate [extracellular space] + D-mannose-6-phosphate [cytosol]. Mannose-6-phosphate transport via phosphate antiport, encoded by FPHI_RS04565.
- Ca2+ [extracellular space] + H+ [cytosol] → Ca2+ [cytosol] + H+ [extracellular space]. calcium transport in/out via proton antiporter (EC 2.A.19.-.-), no gene assigned.

Genes: FPHI_RS02685, FPHI_RS07420, FPHI_RS04565

Subsystem: Transport, extracellular